One subsystem of KBase model GCF_001280225.1, a genome-scale metabolic model of Buchnera aphidicola (Aphis glycines): 13 reactions and 4 genes.
The model file names no subsystems; reactions are grouped by the subsystem or pathway that their identifiers have in BiGG, VMH, KEGG or MetaCyc, so a group may be only a fragment of its pathway.

- Phosphoenolpyruvate [cytosol] + GLUM [extracellular space] <=> Pyruvate [cytosol] + D-Glucosamine phosphate [cytosol]. D-glucosamine transport via PEP:Pyr PTS, encoded by IX46_RS00325.
- Phosphoenolpyruvate [cytosol] + D-Fructose [extracellular space] <=> Pyruvate [cytosol] + D-fructose-1-phosphate [cytosol]. D-fructose transport via PEP:Pyr PTS, encoded by IX46_RS00325.
- Phosphoenolpyruvate [cytosol] + D-Mannitol [extracellular space] <=> Pyruvate [cytosol] + D-mannitol-1-phosphate [cytosol]. mannitol transport via PEP:Pyr PTS, encoded by IX46_RS00325 and IX46_RS02855.
- Phosphoenolpyruvate [cytosol] + Maltose [extracellular space] <=> Pyruvate [cytosol] + maltose-6-phosphate [cytosol]. maltose transport via PEP:Pyr PTS, encoded by IX46_RS00325.
- Phosphoenolpyruvate [cytosol] + Sucrose [extracellular space] <=> Pyruvate [cytosol] + 6-Phosphosucrose [cytosol]. sucrose transport via PEP:Pyr PTS, encoded by IX46_RS00325.
- Phosphoenolpyruvate [cytosol] + Dulcose [extracellular space] <=> Pyruvate [cytosol] + Galactitol 1-phosphate [cytosol]. Galactitol transport via PEP:Pyr PTS, encoded by IX46_RS00325.
- Phosphoenolpyruvate [cytosol] + N-Acetyl-D-glucosamine [extracellular space] <=> Pyruvate [cytosol] + N-Acetyl-D-glucosamine 6-phosphate [cytosol]. N-Acetyl-D-glucosamine transport via PEP:Pyr PTS, encoded by IX46_RS00325.
- Phosphoenolpyruvate [cytosol] + Ursin [extracellular space] <=> Pyruvate [cytosol] + Arbutin-6P [cytosol]. arbutin transport via PEP:Pyr PTS, encoded by IX46_RS00325.
- Phosphoenolpyruvate [cytosol] + Sorbitol [extracellular space] <=> Pyruvate [cytosol] + Sorbitol 6-phosphate [cytosol]. D-sorbitol transport via PEP:Pyr PTS, encoded by IX46_RS00325.
- Phosphoenolpyruvate [cytosol] + D-Mannose [extracellular space] <=> Pyruvate [cytosol] + D-mannose-6-phosphate [cytosol]. D-mannose transport via PEP:Pyr PTS, encoded by IX46_RS00325.
- D-Glucose [extracellular space] + Phosphoenolpyruvate [cytosol] <=> Pyruvate [cytosol] + D-glucose-6-phosphate [cytosol]. D-glucose transport via PEP:Pyr PTS, encoded by (IX46_RS00320 and IX46_RS01770) or (IX46_RS00325 and IX46_RS00320 and IX46_RS01770).
- Phosphoenolpyruvate [cytosol] + TRHL [extracellular space] <=> Pyruvate [cytosol] + Trehalose 6-phosphate [cytosol]. trehalose transport via PEP:Pyr PTS, encoded by IX46_RS00325.
- Mn2+ [extracellular space] + H+ [extracellular space] => Mn2+ [cytosol] + H+ [cytosol]. manganese transport in via proton symport (EC 2.A.55.-.-), no gene assigned.

Subsystem: Transport, Inner Membrane